One subsystem of Model Exported from COBRA Toolbox (emilpaulitz/PCM), a genome-scale metabolic model of an organism or community that the file does not name: 6 reactions and 2 genes.

1. 9alpha-copalyl-diphosphate lyase (decyclizing), EC 5.5.1.14
   3 H+, proton + Geranylgeranyl_diphosphate => 9alpha-Copalyl diphosphate  (chloroplast)
   Note: Imported from aragem model, gpr from Uniprot

2. 9alpha-copalyl-diphosphate diphosphate-lyase (9beta-pimara-7,15-diene-forming), EC 4.2.3.35
   9alpha-Copalyl diphosphate => Diphosphate, Pyrophosphate + 3 H+, proton + 9beta-Pimara-7,15-diene  (chloroplast)
   Note: Imported from aragem model, gpr from Uniprot

3. ent-copalyl-diphosphate lyase, EC 5.5.1.13
   3 H+, proton + Geranylgeranyl_diphosphate => ent-Copalyl diphosphate  (chloroplast)
   Genes: At4g02780
   Note: Imported from aragem model, gpr from Uniprot

4. ent-copalyl-diphosphate diphosphate-lyase [ent-sandaracopimara-8(14),15-diene-forming], EC 4.2.3.29
   ent-Copalyl diphosphate => Diphosphate, Pyrophosphate + 3 H+, proton + (+)-Sandaracopimaradiene  (chloroplast)
   Note: Imported from aragem model, gpr from Uniprot

5. ent-copalyl-diphosphate diphosphate-lyase (cyclizing, ent-isokaurene-forming), EC 4.2.3.103
   ent-Copalyl diphosphate => Diphosphate, Pyrophosphate + 3 H+, proton + ent-Isokaurene  (chloroplast)
   Note: Imported from aragem model, gpr from Uniprot

6. ent-copalyl-diphosphate diphosphate-lyase, EC 4.2.3.19
   ent-Copalyl diphosphate => Diphosphate, Pyrophosphate + 3 H+, proton + ent-Kaurene  (chloroplast)
   Genes: At1g79460
   Note: Imported from aragem model, gpr from Uniprot

Genes: At1g79460, At4g02780

Subsystem: Diterpenoid biosynthesis